Pentose and glucuronate interconversions in Staphylococcus warneri SG1
Subsystem of KBase model GCF_000332735.1, a genome-scale metabolic model of Staphylococcus warneri SG1. It holds 10 reactions and 12 genes.
The model file names no subsystems; reactions are grouped by the subsystem or pathway that their identifiers have in BiGG, VMH, KEGG or MetaCyc, so a group may be only a fragment of its pathway.

- NAD + Xylitol <=> NADH + H+ + D-Lyxulose in the cytosol. Xylitol:NAD+ 2-oxidoreductase (D-xylulose-forming) (EC 1.1.1.9), encoded by A284_RS23080.
- ATP + D-Lyxulose <=> ADP + H+ + D-Xylulose5-phosphate in the cytosol. ATP:D-xylulose 5-phosphotransferase (EC 2.7.1.17), encoded by A284_RS14225.
- ATP + D-Ribulose <=> ADP + H+ + D-Ribulose5-phosphate in the cytosol. ATP:D-ribulose 5-phosphotransferase (EC 2.7.1.16, 2.7.1.47), encoded by A284_RS23075 and A284_RS15170.
- UTP + Glucose-1-phosphate <=> PPi + UDP-glucose in the cytosol. UTP:alpha-D-glucose-1-phosphate uridylyltransferase (EC 2.7.7.9), encoded by A284_RS13200 and A284_RS14410.
- D-Galacturonate <=> D-Tagaturonate in the cytosol. D-Galacturonate aldose-ketose-isomerase (EC 5.3.1.12), encoded by A284_RS24090.
- ATP + L-Ribulose <=> ADP + H+ + L-ribulose-5-phosphate in the cytosol. ATP:L-ribulose 5-phosphotransferase (EC 2.7.1.16), encoded by A284_RS23075 and A284_RS15170.
- NAD + D-Mannonate <=> NADH + H+ + D-Fructuronate in the cytosol. D-Mannonate:NAD+ 5-oxidoreductase (EC 1.1.1.57), encoded by A284_RS24080.
- Glucuronate <=> D-Fructuronate in the cytosol. D-glucuronate aldose-ketose-isomerase (EC 5.3.1.12), encoded by A284_RS24090.
- NADP + L-Lyxitol <=> NADPH + H+ + L-Arabinose in the cytosol. L-Arabitol:NADP+ 1-oxidoreductase (EC 1.1.1.21), encoded by A284_RS21855 and A284_RS22320 and A284_RS17440.
- D-Mannonate => H2O + 2-keto-3-deoxygluconate in the cytosol. D-mannonate hydro-lyase (EC 4.2.1.8), encoded by A284_RS24085.

Genes: A284_RS23080, A284_RS14225, A284_RS23075, A284_RS15170, A284_RS13200, A284_RS14410, A284_RS24090, A284_RS24080, A284_RS21855, A284_RS22320, A284_RS17440, A284_RS24085